Phosphonate and phosphinate metabolism in Pseudomonas fulva (strain 12-X)
Subsystem of Path2Models BMID000000141658, a genome-scale metabolic model of Pseudomonas fulva (strain 12-X). It holds 4 reactions and 4 genes.
The model assigns no subsystems; reactions are grouped by the KEGG pathway of their KEGG reaction, so a group may be only a fragment of its pathway. Arrows are two-way because the pipeline did not curate directions.

reaction | equation | compartment | EC | gene rule | PMID
Phosphonoacetate phosphonohydrolase | H2O + hydrogen phosphonatoacetate(2-) <=> H(+) + acetate + phosphate | intracellular | 3.11.1.2 | Psefu_0889 | -
acetyl-CoA:demethylphosphinothricin N-acetyltransferase | H(+) + CoA + N-acetyl demethylphosphinothricin <=> acetyl-CoA(4-) + demethyl-phosphinothricin | intracellular | 2.3.1.- | Psefu_1258 or Psefu_4082 | -
1-carboxyvinyl carboxyphosphonate phosphorylmutase | 1-carboxylatovinyl carboxylatophosphonate(3-) <=> carboxyphosphinopyruvate | intracellular | 2.7.8.23 | MetaCyc_GHQV_3606_MONOMER | -
carboxyphosphonopyruvate carboxy-lyase | H(+) + carboxyphosphinopyruvate <=> CO(2) + 3-[hydroxy(oxido)phosphoranyl]pyruvate(2-) | intracellular | 2.7.8.23 | MetaCyc_GHQV_3606_MONOMER | -